One subsystem of ecModel (SysBioChalmers/EnzymeConstrained_humanModels), a genome-scale metabolic model of Homo sapiens: 63 reactions and 17 genes.

reaction | equation | compartment | EC | gene rule | PMID
HMR 4702 | homogentisate + NADPH + O2 => CO2 + gentisate aldehyde + H+ + H2O + NADP+ | cytosol | 4.1.1.- | - | -
(No1) | gentisate aldehyde [cytosol] + H2O [cytosol] + NAD+ [cytosol] + 9.2593e-06 prot_Q06278 [extracellular] => 2,5-dihydroxybenzoate [cytosol] + 2 H+ [cytosol] + NADH [cytosol] | several | - | AOX1 | -
(No1) | gentisate aldehyde [cytosol] + H2O [cytosol] + O2 [cytosol] + 9.2593e-06 prot_Q06278 [extracellular] => 2,5-dihydroxybenzoate [cytosol] + H+ [cytosol] + H2O2 [cytosol] | several | - | AOX1 | -
(arm) | dopamine + PAPS => pmet_HMR_7689 | cytosol | - | SULT1A1 or SULT1A4 or SULT1A3 | -
(No1) | pmet_HMR_7689 [cytosol] + 0.0015432 prot_P50225 [extracellular] => dopamine-3-O-sulfate [cytosol] + H+ [cytosol] + PAP [cytosol] | several | - | SULT1A1 | -
(No2) | pmet_HMR_7689 [cytosol] + 0.0015432 prot_P0DMN0 [extracellular] => dopamine-3-O-sulfate [cytosol] + H+ [cytosol] + PAP [cytosol] | several | - | SULT1A4 | -
(No3) | pmet_HMR_7689 [cytosol] + 0.0015432 prot_P0DMM9 [extracellular] => dopamine-3-O-sulfate [cytosol] + H+ [cytosol] + PAP [cytosol] | several | - | SULT1A3 | -
(No1) | noradrenaline [cytosol] + PAPS [cytosol] + 0.0022401 prot_P0DMM9 [extracellular] => H+ [cytosol] + norepinephrine sulfate [cytosol] + PAP [cytosol] | several | - | SULT1A3 | -
(arm) | PAPS + triiodothyronine => pmet_HMR_8534 | cytosol | - | SULT1A1 or SULT1A4 or SULT1A3 | -
(No1) | 0.0022401 prot_P50225 [extracellular] + pmet_HMR_8534 [cytosol] => 3,5,3-triiodothyronine-4-sulfate [cytosol] + H+ [cytosol] + PAP [cytosol] | several | - | SULT1A1 | -
(No2) | 0.0022401 prot_P0DMN0 [extracellular] + pmet_HMR_8534 [cytosol] => 3,5,3-triiodothyronine-4-sulfate [cytosol] + H+ [cytosol] + PAP [cytosol] | several | - | SULT1A4 | -
(No3) | 0.0022401 prot_P0DMM9 [extracellular] + pmet_HMR_8534 [cytosol] => 3,5,3-triiodothyronine-4-sulfate [cytosol] + H+ [cytosol] + PAP [cytosol] | several | - | SULT1A3 | -
(arm) | PAPS + tyramine => pmet_HMR_8535 | cytosol | - | SULT1A1 or SULT1A4 or SULT1A3 | -
(No1) | 0.0022401 prot_P50225 [extracellular] + pmet_HMR_8535 [cytosol] => H+ [cytosol] + PAP [cytosol] + tyramine-O-sulfate [cytosol] | several | - | SULT1A1 | -
(No2) | 0.0022401 prot_P0DMN0 [extracellular] + pmet_HMR_8535 [cytosol] => H+ [cytosol] + PAP [cytosol] + tyramine-O-sulfate [cytosol] | several | - | SULT1A4 | -
(No3) | 0.0022401 prot_P0DMM9 [extracellular] + pmet_HMR_8535 [cytosol] => H+ [cytosol] + PAP [cytosol] + tyramine-O-sulfate [cytosol] | several | - | SULT1A3 | -
Dopamine 4-O-Sulfotransferase (arm) | dopamine + PAPS => pmet_DOPASULT4 | cytosol | - | SULT1A1 or SULT1A3 | -
Dopamine 4-O-Sulfotransferase (No1) | 0.0015432 prot_P50225 [extracellular] + pmet_DOPASULT4 [cytosol] => H+ [cytosol] + PAP [cytosol] + Dopamine 4-O-Sulphate [cytosol] | several | - | SULT1A1 | -
Dopamine 4-O-Sulfotransferase (No2) | 0.0015432 prot_P0DMM9 [extracellular] + pmet_DOPASULT4 [cytosol] => H+ [cytosol] + PAP [cytosol] + Dopamine 4-O-Sulphate [cytosol] | several | - | SULT1A3 | -
Dopamine 4-O-Glucuronidation (arm) | dopamine + UDP-glucuronate => pmet_UDPG4DOPA | cytosol | - | (CHPF and CHSY1) or CSGALNACT1 or CSGALNACT2 | -
Dopamine 4-O-Glucuronidation (No1) | 0.002451 prot_Q8IZ52 [extracellular] + 0.002451 prot_Q86X52 [extracellular] + pmet_UDPG4DOPA [cytosol] => H+ [cytosol] + UDP [cytosol] + Dopamine-4-O-Glucuronide [cytosol] | several | - | CHPF and CHSY1 | -
Dopamine 4-O-Glucuronidation (No2) | 5.0875e-08 prot_Q8TDX6 [extracellular] + pmet_UDPG4DOPA [cytosol] => H+ [cytosol] + UDP [cytosol] + Dopamine-4-O-Glucuronide [cytosol] | several | - | CSGALNACT1 | -
Dopamine 4-O-Glucuronidation (No3) | 5.0875e-08 prot_Q8N6G5 [extracellular] + pmet_UDPG4DOPA [cytosol] => H+ [cytosol] + UDP [cytosol] + Dopamine-4-O-Glucuronide [cytosol] | several | - | CSGALNACT2 | -
Dopamine 3-O-Glucuronidation (arm) | dopamine + UDP-glucuronate => pmet_UDPG3DOPA | cytosol | - | (CHPF and CHSY1) or CSGALNACT1 or CSGALNACT2 | -
Dopamine 3-O-Glucuronidation (No1) | 0.002451 prot_Q8IZ52 [extracellular] + 0.002451 prot_Q86X52 [extracellular] + pmet_UDPG3DOPA [cytosol] => H+ [cytosol] + UDP [cytosol] + Dopamine-3-O-Glucuronide [cytosol] | several | - | CHPF and CHSY1 | -
Dopamine 3-O-Glucuronidation (No2) | 5.0875e-08 prot_Q8TDX6 [extracellular] + pmet_UDPG3DOPA [cytosol] => H+ [cytosol] + UDP [cytosol] + Dopamine-3-O-Glucuronide [cytosol] | several | - | CSGALNACT1 | -
Dopamine 3-O-Glucuronidation (No3) | 5.0875e-08 prot_Q8N6G5 [extracellular] + pmet_UDPG3DOPA [cytosol] => H+ [cytosol] + UDP [cytosol] + Dopamine-3-O-Glucuronide [cytosol] | several | - | CSGALNACT2 | -
3, 4-Dihydroxyphenylethanol:NADP+ Reductase (No1) | 3,4-dihydroxyphenylacetaldehyde [cytosol] + H+ [cytosol] + NADPH [cytosol] + 4.2735e-05 prot_P14550 [extracellular] => NADP+ [cytosol] + 3,4-Dihydroxyphenylethanol [cytosol] | several | - | AKR1A1 | -
RE3198 | H+ + L-dopachrome + NADH => 2-carboxy-2,3-dihydro-5,6-dihydroxyindole + NAD+ | cytosol | - | - | -
RE3198C (reversible) | 2-carboxy-2,3-dihydro-5,6-dihydroxyindole + NAD+ => H+ + L-dopachrome + NADH | cytosol | - | - | -
Leukoaminochrome Autoxidation | leukoaminochrome + O2 => H2O2 + 2,3-Dihydro-1H-Indole-5,6-Dione | cytosol | - | - | -
Dt-Diaphorase: NADP Quinone Oxireductase (No1) | H+ [cytosol] + NADPH [cytosol] + 2,3-Dihydro-1H-Indole-5,6-Dione [cytosol] + 5.2709e-06 prot_P15559 [extracellular] => leukoaminochrome [cytosol] + NADP+ [cytosol] | several | - | NQO1 | -
Dt-Diaphorase: NAD Quinone Oxireductase (No1) | H+ [cytosol] + NADH [cytosol] + 2,3-Dihydro-1H-Indole-5,6-Dione [cytosol] + 1.4468e-06 prot_P15559 [extracellular] => leukoaminochrome [cytosol] + NAD+ [cytosol] | several | - | NQO1 | -
2, 3-Dihydro-1H-Indole-5, 6-Dione Glutathione Conjugation (No1) | GSH [cytosol] + 2,3-Dihydro-1H-Indole-5,6-Dione [cytosol] + 2.0276e-07 prot_P28161 [extracellular] => 4-S-Glutathionyl-5,6-Dihydroxyindoline [cytosol] | several | - | GSTM2 | -
2, 3-Dihydro-1H-Indole-5, 6-Dione Glutathione Conjugation (reversible) (No1) | 4-S-Glutathionyl-5,6-Dihydroxyindoline [cytosol] + 2.8935e-08 prot_P28161 [extracellular] => GSH [cytosol] + 2,3-Dihydro-1H-Indole-5,6-Dione [cytosol] | several | - | GSTM2 | -
(No1) | formaldehyde [cytosol] + GSH [cytosol] + 0.0021872 prot_P35914 [extracellular] => hydroxymethylglutathione [cytosol] | several | - | HMGCL | -
(reversible) (No1) | hydroxymethylglutathione [cytosol] + 0.0021872 prot_P35914 [extracellular] => formaldehyde [cytosol] + GSH [cytosol] | several | - | HMGCL | -
(arm) | formaldehyde + GSH + NAD+ => pmet_HMR_8530 | cytosol | - | ADHFE1 or ADH5 | -
(No1) | 0.0064977 prot_Q8IWW8 [extracellular] + pmet_HMR_8530 [cytosol] => formylglutathione [cytosol] + H+ [cytosol] + NADH [cytosol] | several | - | ADHFE1 | -
(reversible) (arm) | formylglutathione + H+ + NADH => pmet_HMR_8530_REV | cytosol | - | ADHFE1 or ADH5 | -
(reversible) (No1) | 0.0064977 prot_Q8IWW8 [extracellular] + pmet_HMR_8530_REV [cytosol] => formaldehyde [cytosol] + GSH [cytosol] + NAD+ [cytosol] | several | - | ADHFE1 | -
(reversible) (No2) | 5.4466e-07 prot_P11766 [extracellular] + pmet_HMR_8530_REV [cytosol] => formaldehyde [cytosol] + GSH [cytosol] + NAD+ [cytosol] | several | - | ADH5 | -
(No2) | 1.5288e-07 prot_P11766 [extracellular] + pmet_HMR_8530 [cytosol] => formylglutathione [cytosol] + H+ [cytosol] + NADH [cytosol] | several | - | ADH5 | -
(arm) | H2O + NAD+ + phenylacetaldehyde => pmet_HMR_4683 | cytosol | - | ALDH3B1 or ALDH1A3 | -
(No1) | 6.132e-06 prot_P43353 [extracellular] + pmet_HMR_4683 [cytosol] => 2 H+ [cytosol] + NADH [cytosol] + phenylacetate [cytosol] | several | - | ALDH3B1 | -
(arm) | 2 H+ + NADPH + phenylacetate => pmet_HMR_4686 | cytosol | - | ALDH3B1 or ALDH1A3 | -
(No1) | 5.2411e-06 prot_P43353 [extracellular] + pmet_HMR_4686 [cytosol] => H2O [cytosol] + NADP+ [cytosol] + phenylacetaldehyde [cytosol] | several | - | ALDH3B1 | -
(reversible) (arm) | H2O + NADP+ + phenylacetaldehyde => pmet_HMR_4686_REV | cytosol | - | ALDH3B1 or ALDH1A3 | -
(reversible) (No1) | 7.1592e-06 prot_P43353 [extracellular] + pmet_HMR_4686_REV [cytosol] => 2 H+ [cytosol] + NADPH [cytosol] + phenylacetate [cytosol] | several | - | ALDH3B1 | -
(reversible) (No2) | 7.1592e-06 prot_P47895 [extracellular] + pmet_HMR_4686_REV [cytosol] => 2 H+ [cytosol] + NADPH [cytosol] + phenylacetate [cytosol] | several | - | ALDH1A3 | -
(No2) | 5.2411e-06 prot_P47895 [extracellular] + pmet_HMR_4686 [cytosol] => H2O [cytosol] + NADP+ [cytosol] + phenylacetaldehyde [cytosol] | several | - | ALDH1A3 | -
(No2) | 6.132e-06 prot_P47895 [extracellular] + pmet_HMR_4683 [cytosol] => 2 H+ [cytosol] + NADH [cytosol] + phenylacetate [cytosol] | several | - | ALDH1A3 | -
(arm) | H2O + NAD+ + phenylacetaldehyde => pmet_HMR_4685 | mitochondria | - | ALDH3B1 or ALDH1A3 | -
(No1) | 6.132e-06 prot_P43353 [extracellular] + pmet_HMR_4685 [mitochondria] => 2 H+ [mitochondria] + NADH [mitochondria] + phenylacetate [mitochondria] | several | - | ALDH3B1 | -
(arm) | 2 H+ + NADPH + phenylacetate => pmet_HMR_4687 | mitochondria | - | ALDH3B1 or ALDH1A3 | -
(No1) | 5.2411e-06 prot_P43353 [extracellular] + pmet_HMR_4687 [mitochondria] => H2O [mitochondria] + NADP+ [mitochondria] + phenylacetaldehyde [mitochondria] | several | - | ALDH3B1 | -
(reversible) (arm) | H2O + NADP+ + phenylacetaldehyde => pmet_HMR_4687_REV | mitochondria | - | ALDH3B1 or ALDH1A3 | -
(reversible) (No1) | 7.1592e-06 prot_P43353 [extracellular] + pmet_HMR_4687_REV [mitochondria] => 2 H+ [mitochondria] + NADPH [mitochondria] + phenylacetate [mitochondria] | several | - | ALDH3B1 | -
(reversible) (No2) | 7.1592e-06 prot_P47895 [extracellular] + pmet_HMR_4687_REV [mitochondria] => 2 H+ [mitochondria] + NADPH [mitochondria] + phenylacetate [mitochondria] | several | - | ALDH1A3 | -
(No2) | 5.2411e-06 prot_P47895 [extracellular] + pmet_HMR_4687 [mitochondria] => H2O [mitochondria] + NADP+ [mitochondria] + phenylacetaldehyde [mitochondria] | several | - | ALDH1A3 | -
(No2) | 6.132e-06 prot_P47895 [extracellular] + pmet_HMR_4685 [mitochondria] => 2 H+ [mitochondria] + NADH [mitochondria] + phenylacetate [mitochondria] | several | - | ALDH1A3 | -
Formation of Vanilpyruvic Acid from Vanilalanine (No1) | 3-O-methyldopa [cytosol] + AKG [cytosol] + 2.4719e-06 prot_Q8TD30 [extracellular] => glutamate [cytosol] + Vanilpyruvic Acid [cytosol] | several | - | GPT2 | -
Formation of Vanilpyruvic Acid from Vanilalanine (reversible) (No1) | glutamate [cytosol] + Vanilpyruvic Acid [cytosol] + 2.4719e-06 prot_Q8TD30 [extracellular] => 3-O-methyldopa [cytosol] + AKG [cytosol] | several | - | GPT2 | -

Subsystem: Tyrosine metabolism